# Carbon metabolism - Chamaesiphon minutus
KEGG pathway cmp01200
Organism: Chamaesiphon minutus (Prokaryotes > Bacteria > Cyanobacteriota > Chamaesiphon)
Genes are placed on KEGG's reference pathway by orthology. The organism may not use every step.
Class: Pathway map

Carbon metabolism is the most basic aspect of life. This map presents an overall view of central carbon metabolism, where the number of carbons is shown for each compound denoted by a circle, excluding a cofactor (CoA, CoM, THF, or THMPT) that is replaced by an asterisk. The map contains carbon utilization pathways of glycolysis (map00010), pentose phosphate pathway (map00030), and citrate cycle (map00020), and six known carbon fixation pathways (map00710 and map00720) as well as some pathways of methane metabolism (map00680). The six carbon fixation pathways are: (1) reductive pentose phosphate cycle (Calvin cycle) in plants and cyanobacteria that perform oxygenic photosynthesis, (2) reductive citrate cycle in photosynthetic green sulfur bacteria and some chemolithoautotrophs, (3) 3-hydroxypropionate bi-cycle in photosynthetic green nonsulfur bacteria, two variants of 4-hydroxybutyrate pathways in Crenarchaeota called (4) hydroxypropionate-hydroxybutyrate cycle and (5) dicarboxylate-hydroxybutyrate cycle, and (6) reductive acetyl-CoA pathway in methanogenic bacteria.

Reductive pentose phosphate cycle (Calvin cycle) (module M00165, complete in this genome):
Step 1: CO2 + D-Ribulose 1,5-bisphosphate => 3-Phospho-D-glycerate. D-Ribulose 1,5-bisphosphate + CO2 + H2O <=> 2 3-Phospho-D-glycerate (R00024, EC 4.1.1.39). Catalysed by ribulose-bisphosphate carboxylase large chain: Cha6605_0645; ribulose-bisphosphate carboxylase small chain: Cha6605_0643.
Step 2: 3-Phospho-D-glycerate <=> 3-Phospho-D-glyceroyl phosphate. ATP + 3-Phospho-D-glycerate <=> ADP + 3-Phospho-D-glyceroyl phosphate (R01512, EC 2.7.2.3). Catalysed by phosphoglycerate kinase: Cha6605_5253.
Step 3: 3-Phospho-D-glyceroyl phosphate <=> D-Glyceraldehyde 3-phosphate. D-Glyceraldehyde 3-phosphate + Orthophosphate + NAD+ <=> 3-Phospho-D-glyceroyl phosphate + NADH + H+ (R01061, EC 1.2.1.12, 1.2.1.59). Catalysed by glyceraldehyde 3-phosphate dehydrogenase (phosphorylating): Cha6605_1125; glyceraldehyde-3-phosphate dehydrogenase (NAD(P)+) (phosphorylating): Cha6605_3592. Alternatively: D-Glyceraldehyde 3-phosphate + Orthophosphate + NADP+ <=> 3-Phospho-D-glyceroyl phosphate + NADPH + H+ (R01063, EC 1.2.1.59). Catalysed by glyceraldehyde-3-phosphate dehydrogenase (NAD(P)+) (phosphorylating): Cha6605_3592.
Step 4: D-Glyceraldehyde 3-phosphate <=> Glycerone phosphate (R01015, EC 5.3.1.1). Catalysed by triosephosphate isomerase (TIM): Cha6605_3080.
Step 5: D-Glyceraldehyde 3-phosphate + Glycerone phosphate <=> D-Fructose 1,6-bisphosphate. D-Fructose 1,6-bisphosphate <=> Glycerone phosphate + D-Glyceraldehyde 3-phosphate (R01068, EC 4.1.2.13). Catalysed by fructose-bisphosphate aldolase, class I: Cha6605_3778, Cha6605_6076; fructose-bisphosphate aldolase, class II: Cha6605_2778; fructose-bisphosphate aldolase, class I: Cha6605_6114.
Step 6: D-Fructose 1,6-bisphosphate => D-Fructose 6-phosphate. D-Fructose 1,6-bisphosphate + H2O <=> D-Fructose 6-phosphate + Orthophosphate (R00762, EC 3.1.3.11). Catalysed by fructose-1,6-bisphosphatase II / sedoheptulose-1,7-bisphosphatase: Cha6605_5869.
Step 7: D-Fructose 6-phosphate + D-Glyceraldehyde 3-phosphate <=> D-Erythrose 4-phosphate + D-Xylulose 5-phosphate (R01067, EC 2.2.1.1). Catalysed by transketolase: Cha6605_5497.
Step 8: D-Erythrose 4-phosphate + Glycerone phosphate => Sedoheptulose 1,7-bisphosphate. Sedoheptulose 1,7-bisphosphate <=> Glycerone phosphate + D-Erythrose 4-phosphate (R01829, EC 4.1.2.13). Catalysed by fructose-bisphosphate aldolase, class I: Cha6605_3778, Cha6605_6076; fructose-bisphosphate aldolase, class II: Cha6605_2778; fructose-bisphosphate aldolase, class I: Cha6605_6114.
Step 9: From the product of step 7: D-Erythrose 4-phosphate + D-Fructose 6-phosphate <=> Sedoheptulose 7-phosphate + D-Glyceraldehyde 3-phosphate. Sedoheptulose 7-phosphate + D-Glyceraldehyde 3-phosphate <=> D-Erythrose 4-phosphate + D-Fructose 6-phosphate (R08575, EC 2.2.1.2). Catalysed by transaldolase: Cha6605_4030, Cha6605_6112.
Step 10: From the product of step 8: Sedoheptulose 1,7-bisphosphate => Sedoheptulose 7-phosphate. Sedoheptulose 1,7-bisphosphate + H2O <=> Sedoheptulose 7-phosphate + Orthophosphate (R01845, EC 3.1.3.11, 3.1.3.37). Catalysed by fructose-1,6-bisphosphatase II / sedoheptulose-1,7-bisphosphatase: Cha6605_5869.
Step 11: Sedoheptulose 7-phosphate + D-Glyceraldehyde 3-phosphate <=> D-Ribose 5-phosphate + D-Xylulose 5-phosphate (R01641, EC 2.2.1.1). Catalysed by transketolase: Cha6605_5497.
Step 12: D-Ribose 5-phosphate <=> D-Ribulose 5-phosphate (R01056, EC 5.3.1.6). Catalysed by ribose 5-phosphate isomerase A: Cha6605_0265.
Step 13: From the product of step 11: D-Xylulose 5-phosphate <=> D-Ribulose 5-phosphate. D-Ribulose 5-phosphate <=> D-Xylulose 5-phosphate (R01529, EC 5.1.3.1). Catalysed by ribulose-phosphate 3-epimerase: Cha6605_2999.
Step 14: D-Ribulose 5-phosphate => D-Ribulose 1,5-bisphosphate. ATP + D-Ribulose 5-phosphate <=> ADP + D-Ribulose 1,5-bisphosphate (R01523, EC 2.7.1.19). Catalysed by phosphoribulokinase: Cha6605_3218, Cha6605_3700.

Pentose phosphate pathway (Pentose phosphate cycle) (module M00004, complete in this genome):
Step 1: beta-D-Glucose 6-phosphate => D-Glucono-1,5-lactone 6-phosphate. beta-D-Glucose 6-phosphate + NADP+ <=> D-Glucono-1,5-lactone 6-phosphate + NADPH + H+ (R02736, EC 1.1.1.363, 1.1.1.49). Catalysed by glucose-6-phosphate 1-dehydrogenase: Cha6605_4032. Alternatively: beta-D-Glucose 6-phosphate + NAD+ <=> D-Glucono-1,5-lactone 6-phosphate + NADH + H+ (R10907, EC 1.1.1.363). Catalysed by glucose-6-phosphate 1-dehydrogenase: Cha6605_4032.
Step 2: D-Glucono-1,5-lactone 6-phosphate => 6-Phospho-D-gluconate. D-Glucono-1,5-lactone 6-phosphate + H2O <=> 6-Phospho-D-gluconate (R02035, EC 3.1.1.31). Catalysed by 6-phosphogluconolactonase: Cha6605_5398.
Step 3: 6-Phospho-D-gluconate => D-Ribulose 5-phosphate. 6-Phospho-D-gluconate + NADP+ <=> D-Ribulose 5-phosphate + CO2 + NADPH + H+ (R01528, EC 1.1.1.44). Catalysed by 6-phosphogluconate dehydrogenase: Cha6605_4893. Alternatively: 6-Phospho-D-gluconate + NAD+ <=> D-Ribulose 5-phosphate + CO2 + NADH + H+ (R10221, EC 1.1.1.343). Catalysed by 6-phosphogluconate dehydrogenase: Cha6605_4893.
Step 4: D-Ribulose 5-phosphate <=> D-Xylulose 5-phosphate. Reaction R01529 (Cha6605_2999), as in step 13 of module M00165.
Step 5: From the product of step 3: D-Ribulose 5-phosphate <=> D-Ribose 5-phosphate. Reaction R01056 (Cha6605_0265), as in step 12 of module M00165.
Step 6: D-Ribose 5-phosphate + D-Xylulose 5-phosphate <=> Sedoheptulose 7-phosphate + D-Glyceraldehyde 3-phosphate. Reaction R01641 (Cha6605_5497), as in step 11 of module M00165.
Step 7: Sedoheptulose 7-phosphate + D-Glyceraldehyde 3-phosphate <=> D-Erythrose 4-phosphate + D-Fructose 6-phosphate. Reaction R08575 (Cha6605_4030, Cha6605_6112), as in step 9 of module M00165.
Step 8: D-Erythrose 4-phosphate + D-Xylulose 5-phosphate <=> D-Fructose 6-phosphate + D-Glyceraldehyde 3-phosphate. Reaction R01067 (Cha6605_5497), as in step 7 of module M00165.
Step 9: D-Fructose 6-phosphate <=> alpha-D-Glucose 6-phosphate. alpha-D-Glucose 6-phosphate <=> D-Fructose 6-phosphate (R13199, EC 5.3.1.9). Catalysed by glucose-6-phosphate isomerase: Cha6605_4256.
Step 10: alpha-D-Glucose 6-phosphate <=> beta-D-Glucose 6-phosphate (R02739, EC 5.3.1.9). Catalysed by glucose-6-phosphate isomerase: Cha6605_4256.

Glycolysis (Embden-Meyerhof pathway), glucose => pyruvate (module M00001, complete in this genome):
Step 1: alpha-D-Glucose => alpha-D-Glucose 6-phosphate. ATP + alpha-D-Glucose <=> ADP + alpha-D-Glucose 6-phosphate (R01786, EC 2.7.1.2). Catalysed by glucokinase: Cha6605_5421, Cha6605_6113; glucokinase: Cha6605_5689.
Step 2: alpha-D-Glucose 6-phosphate <=> D-Fructose 6-phosphate. Reaction R13199 (Cha6605_4256), as in step 9 of module M00004.
Step 3: D-Fructose 6-phosphate => D-Fructose 1,6-bisphosphate. ATP + D-Fructose 6-phosphate <=> ADP + D-Fructose 1,6-bisphosphate (R00756, EC 2.7.1.11). Catalysed by ATP-dependent phosphofructokinase / diphosphate-dependent phosphofructokinase: Cha6605_0618.
Step 4: D-Fructose 1,6-bisphosphate <=> Glycerone phosphate + D-Glyceraldehyde 3-phosphate. Reaction R01068 (Cha6605_3778, Cha6605_6076, Cha6605_2778, Cha6605_6114), as in step 5 of module M00165.
Step 5: Glycerone phosphate <=> D-Glyceraldehyde 3-phosphate. Reaction R01015 (Cha6605_3080), as in step 4 of module M00165.
Step 6: D-Glyceraldehyde 3-phosphate <=> 3-Phospho-D-glyceroyl phosphate. Reaction R01061 (Cha6605_1125, Cha6605_3592), as in step 3 of module M00165. Alternatively: Reaction R01063 (Cha6605_3592), as in step 3 of module M00165.
Step 7: 3-Phospho-D-glyceroyl phosphate <=> 3-Phospho-D-glycerate. Reaction R01512 (Cha6605_5253), as in step 2 of module M00165.
Step 8: 3-Phospho-D-glycerate <=> 2-Phospho-D-glycerate. 2-Phospho-D-glycerate <=> 3-Phospho-D-glycerate (R01518, EC 5.4.2.11, 5.4.2.12). Catalysed by 2,3-bisphosphoglycerate-dependent phosphoglycerate mutase: Cha6605_1122; 2,3-bisphosphoglycerate-independent phosphoglycerate mutase: Cha6605_5554.
Step 9: 2-Phospho-D-glycerate <=> Phosphoenolpyruvate. 2-Phospho-D-glycerate <=> Phosphoenolpyruvate + H2O (R00658, EC 4.2.1.11). Catalysed by enolase 1/2/3: Cha6605_4952.
Step 10: Phosphoenolpyruvate => Pyruvate. ATP + Pyruvate <=> ADP + Phosphoenolpyruvate (R00200, EC 2.7.1.40). Catalysed by pyruvate kinase: Cha6605_1128, Cha6605_3975.

Glycine cleavage system (module M00621, complete in this genome):
Step 1: Glycine + Lipoylprotein <=> [Protein]-S8-aminomethyldihydrolipoyllysine + CO2 (R03425, EC 1.4.4.2). Catalysed by glycine cleavage system P protein (glycine dehydrogenase): Cha6605_3470.
Step 2: [Protein]-S8-aminomethyldihydrolipoyllysine + Tetrahydrofolate <=> Dihydrolipoylprotein + 5,10-Methylenetetrahydrofolate + Ammonia (R04125, EC 2.1.2.10). Catalysed by glycine cleavage system T protein (aminomethyltransferase): Cha6605_4583.
Step 3: Dihydrolipoylprotein => Lipoylprotein. Dihydrolipoylprotein + NAD+ <=> Lipoylprotein + NADH + H+ (R03815, EC 1.8.1.4). Catalysed by dihydrolipoyl dehydrogenase: Cha6605_5068.
Step 4: From the substrate of step 2: Glycine + Tetrahydrofolate => Ammonia + 5,10-Methylenetetrahydrofolate. Glycine + Tetrahydrofolate + NAD+ <=> 5,10-Methylenetetrahydrofolate + Ammonia + CO2 + NADH + H+ (R01221, EC 1.4.1.27). Catalysed by glycine cleavage system P protein (glycine dehydrogenase): Cha6605_3470; dihydrolipoyl dehydrogenase: Cha6605_5068; glycine cleavage system T protein (aminomethyltransferase): Cha6605_4583; glycine cleavage system H protein: Cha6605_3471.

Citrate cycle, first carbon oxidation, oxaloacetate => 2-oxoglutarate (module M00010, complete in this genome):
Step 1: Oxaloacetate + Acetyl-CoA <=> Citrate. Citrate + CoA <=> Acetyl-CoA + H2O + Oxaloacetate (R00351, EC 2.3.3.1, 2.3.3.5). Catalysed by citrate synthase: Cha6605_5173.
Step 2: Citrate => Isocitrate. Citrate <=> cis-Aconitate + H2O (R01325, EC 4.2.1.3). Catalysed by aconitate hydratase 2 / 2-methylisocitrate dehydratase: Cha6605_3954. Then: Isocitrate <=> cis-Aconitate + H2O (R01900, EC 4.2.1.3). Catalysed by aconitate hydratase 2 / 2-methylisocitrate dehydratase: Cha6605_3954. Alternatively: Citrate <=> Isocitrate (R01324, EC 4.2.1.3). Catalysed by aconitate hydratase 2 / 2-methylisocitrate dehydratase: Cha6605_3954.
Step 3: Isocitrate => 2-Oxoglutarate. Isocitrate + NADP+ <=> Oxalosuccinate + NADPH + H+ (R01899, EC 1.1.1.42). Catalysed by isocitrate dehydrogenase: Cha6605_5304. Then: Oxalosuccinate <=> 2-Oxoglutarate + CO2 (R00268, EC 1.1.1.42). Catalysed by isocitrate dehydrogenase: Cha6605_5304. Alternatively: Isocitrate + NADP+ <=> 2-Oxoglutarate + CO2 + NADPH + H+ (R00267, EC 1.1.1.42). Catalysed by isocitrate dehydrogenase: Cha6605_5304.

Cysteine biosynthesis, serine => cysteine (module M00021, complete in this genome):
Step 1: L-Serine => O-Acetyl-L-serine. L-Serine + Acetyl-CoA <=> O-Acetyl-L-serine + CoA (R00586, EC 2.3.1.30). Catalysed by serine O-acetyltransferase: Cha6605_0013, Cha6605_1387, Cha6605_4260.
Step 2: O-Acetyl-L-serine + Hydrogen sulfide => L-Cysteine. O-Acetyl-L-serine + Hydrogen sulfide <=> L-Cysteine + Acetate (R00897, EC 2.5.1.47). Catalysed by cysteine synthase: Cha6605_0448, Cha6605_1385, Cha6605_2791.

Photorespiration (module M00532, partly present):
Step 1: D-Ribulose 1,5-bisphosphate => 2-Phosphoglycolate + 3-Phospho-D-glycerate. D-Ribulose 1,5-bisphosphate + Oxygen <=> 3-Phospho-D-glycerate + 2-Phosphoglycolate (R03140, EC 4.1.1.39). Catalysed by ribulose-bisphosphate carboxylase large chain: Cha6605_0645; ribulose-bisphosphate carboxylase small chain: Cha6605_0643.
Step 2: 2-Phosphoglycolate => Glycolate. Reaction R01334. No gene is listed for this step.
Step 3: Glycolate + Oxygen => Glyoxylate + Hydrogen peroxide. Reaction R00475. No gene is listed for this step.
Step 4: Hydrogen peroxide => Oxygen. 2 Hydrogen peroxide <=> Oxygen + 2 H2O (R00009, EC 1.11.1.6). Catalysed by catalase: Cha6605_3906.
Step 5: From the product of step 3: Glyoxylate + L-Glutamate => 2-Oxoglutarate + Glycine. Glycine + 2-Oxoglutarate <=> Glyoxylate + L-Glutamate (R00372, EC 2.6.1.44). Catalysed by alanine-glyoxylate transaminase / serine-glyoxylate transaminase / serine-pyruvate transaminase: Cha6605_5618.
- Alternative to step 5: Glyoxylate => Glycine. L-Alanine + Glyoxylate <=> Pyruvate + Glycine (R00369, EC 2.6.1.44). Catalysed by alanine-glyoxylate transaminase / serine-glyoxylate transaminase / serine-pyruvate transaminase: Cha6605_5618.
Step 6: Glycine => L-Serine. 5,10-Methylenetetrahydrofolate + Glycine + H2O <=> Tetrahydrofolate + L-Serine (R00945, EC 2.1.2.1). Catalysed by glycine hydroxymethyltransferase: Cha6605_0327.
Step 7: L-Serine + Glyoxylate <=> Hydroxypyruvate + Glycine (R00588, EC 2.6.1.45). Catalysed by alanine-glyoxylate transaminase / serine-glyoxylate transaminase / serine-pyruvate transaminase: Cha6605_5618.
Step 8: Hydroxypyruvate => D-Glycerate. Reaction R01388 or R01392. No gene is listed for this step.
Step 9: D-Glycerate => 3-Phospho-D-glycerate. Reaction R01514. No gene is listed for this step.
Step 10: From the product of step 7: Glycine => Ammonia. Reaction R01221 (Cha6605_3470, Cha6605_5068, Cha6605_4583, Cha6605_3471), as in step 4 of module M00621.

Formaldehyde assimilation, serine pathway (module M00346, partly present):
Step 1: Glycine => L-Serine. Reaction R00945 (Cha6605_0327), as in step 6 of module M00532.
Step 2: L-Serine => Hydroxypyruvate. Reaction R00588 (Cha6605_5618), as in step 7 of module M00532.
Step 3: Hydroxypyruvate => D-Glycerate. Reaction R01388. No gene is listed for this step.
Step 4: D-Glycerate => 2-Phospho-D-glycerate. D-Glycerate + ATP <=> 2-Phospho-D-glycerate + ADP (R08572, EC 2.7.1.165). Catalysed by glycerate 2-kinase: Cha6605_0465.
Step 5: 2-Phospho-D-glycerate <=> Phosphoenolpyruvate. Reaction R00658 (Cha6605_4952), as in step 9 of module M00001.
Step 6: Phosphoenolpyruvate => Oxaloacetate. Orthophosphate + Oxaloacetate <=> H2O + Phosphoenolpyruvate + CO2 (R00345, EC 4.1.1.31). Catalysed by phosphoenolpyruvate carboxylase: Cha6605_5443.
Step 7: Oxaloacetate <=> (S)-Malate. Reaction R00342. No gene is listed for this step.
Step 8: (S)-Malate => L-Malyl-CoA. Reaction R01256. No gene is listed for this step.
Step 9: L-Malyl-CoA <=> Glyoxylate. Reaction R00473. No gene is listed for this step.
Step 10: Glyoxylate => Glycine. Reaction R00588 (Cha6605_5618), as in step 7 of module M00532.

Further reactions:
- Acetyl-CoA => Malonyl-CoA. ATP + Acetyl-CoA + HCO3- <=> ADP + Orthophosphate + Malonyl-CoA (R00742, EC 6.4.1.2). Catalysed by acetyl-CoA carboxylase, biotin carboxylase subunit: Cha6605_5377; acetyl-CoA carboxylase carboxyl transferase subunit alpha: Cha6605_5416; acetyl-CoA carboxylase carboxyl transferase subunit beta: Cha6605_3716; acetyl-CoA carboxylase biotin carboxyl carrier protein: Cha6605_4394.
- Succinate <=> Fumarate. Quinone + Succinate <=> Hydroquinone + Fumarate (R02164, EC 1.3.5.1). Catalysed by succinate dehydrogenase flavoprotein subunit: Cha6605_4667; succinate dehydrogenase iron-sulfur subunit: Cha6605_4666; succinate dehydrogenase cytochrome b subunit: Cha6605_4668.
- Pyruvate => Phosphoenolpyruvate. ATP + Pyruvate + H2O <=> AMP + Phosphoenolpyruvate + Orthophosphate (R00199, EC 2.7.9.2). Catalysed by pyruvate, water dikinase: Cha6605_1084.
- Succinate <=> Succinyl-CoA. ATP + Succinate + CoA <=> ADP + Orthophosphate + Succinyl-CoA (R00405, EC 6.2.1.5). Catalysed by succinyl-CoA synthetase alpha subunit: Cha6605_3678; succinyl-CoA synthetase beta subunit: Cha6605_3679.
- (S)-Malate <=> Pyruvate. (S)-Malate + NAD+ <=> Pyruvate + CO2 + NADH + H+ (R00214, EC 1.1.1.38). Catalysed by malate dehydrogenase (oxaloacetate-decarboxylating): Cha6605_4895.
- Acetate <=> Acetyl phosphate. ATP + Acetate <=> ADP + Acetyl phosphate (R00315, EC 2.7.2.1). Catalysed by acetate kinase: Cha6605_5169.
- Acetate => Acetyl-CoA. ATP + Acetate + CoA <=> AMP + Diphosphate + Acetyl-CoA (R00235, EC 6.2.1.1). Catalysed by acetyl-CoA synthetase: Cha6605_2842.
- 10-Formyltetrahydrofolate => 5,10-Methenyltetrahydrofolate. 5,10-Methenyltetrahydrofolate + H2O <=> 10-Formyltetrahydrofolate + H+ (R01655, EC 3.5.4.9). Catalysed by methylenetetrahydrofolate dehydrogenase (NADP+) / methenyltetrahydrofolate cyclohydrolase: Cha6605_5507.
- 5,10-Methenyltetrahydrofolate => 5,10-Methylenetetrahydrofolate. 5,10-Methylenetetrahydrofolate + NADP+ <=> 5,10-Methenyltetrahydrofolate + NADPH (R01220, EC 1.5.1.5). Catalysed by methylenetetrahydrofolate dehydrogenase (NADP+) / methenyltetrahydrofolate cyclohydrolase: Cha6605_5507.
- 5,10-Methylenetetrahydrofolate => 5-Methyltetrahydrofolate. 5-Methyltetrahydrofolate + NAD+ <=> 5,10-Methylenetetrahydrofolate + NADH + H+ (R07168, EC 1.5.1.54). Catalysed by methylenetetrahydrofolate reductase (NADH): Cha6605_4362.
- 2-Dehydro-3-deoxy-6-phospho-D-gluconate <=> D-Glyceraldehyde 3-phosphate + Pyruvate (R05605, EC 4.1.2.14). Catalysed by 2-dehydro-3-deoxyphosphogluconate aldolase / (4S)-4-hydroxy-2-oxoglutarate aldolase: Cha6605_3311.
- 3-Phospho-D-glycerate => 3-Phosphonooxypyruvate. 3-Phospho-D-glycerate + NAD+ <=> 3-Phosphonooxypyruvate + NADH + H+ (R01513, EC 1.1.1.95). Catalysed by D-3-phosphoglycerate dehydrogenase / 2-oxoglutarate reductase: Cha6605_3556.
- D-Ribose 5-phosphate <=> 5-Phospho-alpha-D-ribose 1-diphosphate. ATP + D-Ribose 5-phosphate <=> AMP + 5-Phospho-alpha-D-ribose 1-diphosphate (R01049, EC 2.7.6.1). Catalysed by ribose-phosphate pyrophosphokinase: Cha6605_5502.
- (Z)-But-2-ene-1,2,3-tricarboxylate <=> (2S,3R)-3-Hydroxybutane-1,2,3-tricarboxylate. (2S,3R)-3-Hydroxybutane-1,2,3-tricarboxylate <=> (Z)-But-2-ene-1,2,3-tricarboxylate + H2O (R04425, EC 4.2.1.99). Catalysed by aconitate hydratase 2 / 2-methylisocitrate dehydratase: Cha6605_3954.
- Pyruvate => Acetyl-CoA. Pyruvate + CoA + NAD+ <=> Acetyl-CoA + CO2 + NADH + H+ (R00209, EC 1.2.1.104). Catalysed by pyruvate dehydrogenase E1 component subunit alpha: Cha6605_3355; pyruvate dehydrogenase E1 component subunit beta: Cha6605_3966; dihydrolipoyl dehydrogenase: Cha6605_5068; pyruvate dehydrogenase E2 component (dihydrolipoyllysine-residue acetyltransferase): Cha6605_3070.
- 2-Oxoglutarate => Succinyl-CoA. 2-Oxoglutarate + CoA + NAD+ <=> Succinyl-CoA + CO2 + NADH + H+ (R08549, EC 1.2.1.105). Catalysed by dihydrolipoyl dehydrogenase: Cha6605_5068.
- alpha-D-Glucose 6-phosphate <=> beta-D-Fructose 6-phosphate (R02740, EC 5.3.1.9). Catalysed by glucose-6-phosphate isomerase: Cha6605_4256.
- L-Serine => Ammonia + Pyruvate. L-Serine <=> Pyruvate + Ammonia (R00220, EC 4.3.1.19). Catalysed by threonine dehydratase: Cha6605_4272.
- D-Gluconic acid => 6-Phospho-D-gluconate. ATP + D-Gluconic acid <=> ADP + 6-Phospho-D-gluconate (R01737, EC 2.7.1.12). Catalysed by gluconokinase: Cha6605_0824.
- Formaldehyde => Formate. S-(Hydroxymethyl)glutathione + NAD+ <=> S-Formylglutathione + NADH + H+ (R06983, EC 1.1.1.284). Catalysed by S-(hydroxymethyl)glutathione dehydrogenase / alcohol dehydrogenase: Cha6605_4900.
- Formamide => Formate + Ammonia. Formamide + H2O <=> Formate + Ammonia (R00524, EC 3.5.1.49). Catalysed by formamidase: Cha6605_2109, Cha6605_3568.
- Links beta-D-Glucose and D-Glucono-1,5-lactone. beta-D-Glucose + NAD+ <=> D-Glucono-1,5-lactone + NADH + H+ (R01520, EC 1.1.1.47). Catalysed by glucose 1-dehydrogenase: Cha6605_1455.
- Links beta-D-Glucose and D-Glucono-1,5-lactone. beta-D-Glucose + NADP+ <=> D-Glucono-1,5-lactone + NADPH + H+ (R01521, EC 1.1.1.47). Catalysed by glucose 1-dehydrogenase: Cha6605_1455.

Modules complete in this genome:
- Cysteine biosynthesis, serine => cysteine (M00021)
- Citrate cycle, first carbon oxidation, oxaloacetate => 2-oxoglutarate (M00010)
- Glycolysis, core module involving three-carbon compounds (M00002)
- Pentose phosphate pathway (Pentose phosphate cycle) (M00004)
- PRPP biosynthesis, ribose-5P => PRPP (M00005)
- Pentose phosphate pathway, oxidative phase, glucose-6P => ribulose-5P (M00006)
- Glycolysis (Embden-Meyerhof pathway), glucose => pyruvate (M00001)
- Pentose phosphate pathway, non-oxidative phase, fructose-6P => ribose-5P (M00007)
- Glycine cleavage system (M00621)
- Pyruvate oxidation, pyruvate => acetyl-CoA (M00307)
- Reductive pentose phosphate cycle (Calvin cycle) (M00165)
